model (BioSystemsUM/merlinv4_paper): Citric Acid Cycle
Organism: an organism or community that the file does not name
13 reactions and 11 genes.
The model file names no subsystems; reactions are grouped by the subsystem or pathway that their identifiers have in BiGG, VMH, KEGG or MetaCyc, so a group may be only a fragment of its pathway.

reaction | equation | compartment | EC | gene rule | PMID
Acetyl-CoA+H2OH2O+Oxaloacetate=>Citrate+H++CoenzymeA | Acetyl-CoA_C23H34N7O17P3S + H2O H2O_H2O + Oxaloacetate_C4H2O5 → Citrate_C6H5O7 + H+_H + Coenzyme A_C21H32N7O16P3S | 10 | 2.3.3.1, 2.3.3.16, 2.3.3.3 | CRv4_Au5_s3_g10140_t1 | -
Flavinadeninedinucleotideoxidized+Succinate=>Flavinadeninedinucleotidereduced+Fumarate | Flavin adenine dinucleotide oxidized_C27H31N9O15P2 + Succinate_C4H4O4 → Flavin adenine dinucleotide reduced_C27H33N9O15P2 + Fumarate_C4H2O4 | 11 | 1.3.5.1 | CRv4_Au5_s1_g1377_t1 | -
Fumarate+H2OH2O<=>L-Malate | Fumarate_C4H2O4 + H2O H2O_H2O ⇌ L-Malate_C4H4O5 | 11 | 4.2.1.2 | CRv4_Au5_s1_g1374_t1 | -
Nicotinamideadeninedinucleotide+L-Malate<=>Nicotinamideadeninedinucleotide-reduced+H++Oxaloacetate | Nicotinamide adenine dinucleotide_C21H26N7O14P2 + L-Malate_C4H4O5 ⇌ Nicotinamide adenine dinucleotide - reduced_C21H27N7O14P2 + H+_H + Oxaloacetate_C4H2O5 | 11 | 1.1.1.299, 1.1.1.37 | CRv4_Au5_s2_g9718_t1 | -
2-Oxoglutarate+H++LipoamideC8H15NOS2=>CO2CO2+SSuccinyldihydrolipoamideC12H20NO4S2 | 2-Oxoglutarate_C5H4O5 + H+_H + Lipoamide C8H15NOS2_null → CO2 CO2_CO2 + S Succinyldihydrolipoamide C12H20NO4S2_null | 11 | 1.2.4.2 | CRv4_Au5_s12_g3808_t1 | -
Acetyl-CoA+Oxaloacetate+H2OH2O=>CoenzymeA+Citrate+H+ | Acetyl-CoA_C23H34N7O17P3S + Oxaloacetate_C4H2O5 + H2O H2O_H2O → Coenzyme A_C21H32N7O16P3S + Citrate_C6H5O7 + H+_H | 11 | 2.3.3.1, 2.3.3.16, 2.3.3.3 | CRv4_Au5_s12_g3366_t1 | -
Citrate<=>Isocitrate | Citrate_C6H5O7 ⇌ Isocitrate_C6H5O7 | 11 | 4.2.1.3 | CRv4_Au5_s1_g1822_t1 | -
Nicotinamideadeninedinucleotide+Isocitrate=>CO2CO2+Nicotinamideadeninedinucleotide-reduced+2-Oxoglutarate | Nicotinamide adenine dinucleotide_C21H26N7O14P2 + Isocitrate_C6H5O7 → CO2 CO2_CO2 + Nicotinamide adenine dinucleotide - reduced_C21H27N7O14P2 + 2-Oxoglutarate_C5H4O5 | 11 | 1.1.1.41, 1.1.1.286 | CRv4_Au5_s17_g7620_t1 | -
GTPC10H12N5O14P3+CoenzymeA+Succinate<=>Succinyl-CoA+GDPC10H12N5O11P2+Phosphate | GTP C10H12N5O14P3_C10H12N5O14P3 + Coenzyme A_C21H32N7O16P3S + Succinate_C4H4O4 ⇌ Succinyl-CoA_null + GDP C10H12N5O11P2_C10H12N5O11P2 + Phosphate_HPO4 | 11 | 6.2.1.4 | CRv4_Au5_s17_g7113_t1 | -
Citrate+CoenzymeA+ATPC10H12N5O13P3=>Oxaloacetate+Phosphate+Acetyl-CoA+ADPC10H12N5O10P2 | Citrate_C6H5O7 + Coenzyme A_C21H32N7O16P3S + ATP C10H12N5O13P3_C10H12N5O13P3 → Oxaloacetate_C4H2O5 + Phosphate_HPO4 + Acetyl-CoA_C23H34N7O17P3S + ADP C10H12N5O10P2_C10H12N5O10P2 | 3 | 2.3.3.8, 4.1.3.6 | CRv4_Au5_s2_g8575_t1 | -
Oxaloacetate+H2OH2O+Acetyl-CoA=>Citrate+H++CoenzymeA | Oxaloacetate_C4H2O5 + H2O H2O_H2O + Acetyl-CoA_C23H34N7O17P3S → Citrate_C6H5O7 + H+_H + Coenzyme A_C21H32N7O16P3S | 3 | 2.3.3.1, 2.3.3.16, 2.3.3.3 | - | -
Citrate<=>Isocitrate | Citrate_C6H5O7 ⇌ Isocitrate_C6H5O7 | 3 | 4.2.1.3 | - | -
Isocitrate+Nicotinamideadeninedinucleotidephosphate<=>Nicotinamideadeninedinucleotidephosphate-reduced+2-Oxoglutarate+CO2CO2 | Isocitrate_C6H5O7 + Nicotinamide adenine dinucleotide phosphate_C21H25N7O17P3 ⇌ Nicotinamide adenine dinucleotide phosphate - reduced_C21H26N7O17P3 + 2-Oxoglutarate_C5H4O5 + CO2 CO2_CO2 | 3 | 1.1.1.42 | CRv4_Au5_s4_g11563_t1 | -